One subsystem of modelKMX_Glucoseoxidase (edkerk/pcSecYeastSpecies), a genome-scale metabolic model of an organism or community that the file does not name: 21477 reactions and 269 genes (part 86 of 103).
The model file names no subsystems; reactions are grouped by the subsystem or pathway that their identifiers have in BiGG, VMH, KEGG or MetaCyc, so a group may be only a fragment of its pathway.

reaction | equation | compartment | EC | gene rule | PMID
symport: H+, L-tyrosine [e]=>[c] | H+ [extracellular] + L-tyrosine [extracellular] => H+ [cytoplasm] + L-tyrosine [cytoplasm] | several | - | KLMA_20681 | -
antiport: H+ vs L-tyrosine [e]<=>[c] | H+ [extracellular] + L-tyrosine [cytoplasm] => H+ [cytoplasm] + L-tyrosine [extracellular] | several | - | KLMA_80071 | -
symport: H+, L-tyrosine [e]=>[c] | H+ [extracellular] + L-tyrosine [extracellular] => H+ [cytoplasm] + L-tyrosine [cytoplasm] | several | - | KLMA_80006 | -
antiport: H+ vs L-tyrosine [e]<=>[c] | H+ [extracellular] + L-tyrosine [cytoplasm] => H+ [cytoplasm] + L-tyrosine [extracellular] | several | - | KLMA_10009 | -
symport: H+, L-tyrosine [e]=>[c] | H+ [extracellular] + L-tyrosine [extracellular] => H+ [cytoplasm] + L-tyrosine [cytoplasm] | several | - | KLMA_80007 | -
diffusion: L-tyrosine [e]<=>[c] | L-tyrosine [cytoplasm] => L-tyrosine [extracellular] | several | - | KLMA_30276 | -
symport: H+, L-tyrosine [e]=>[c] | H+ [extracellular] + L-tyrosine [extracellular] => H+ [cytoplasm] + L-tyrosine [cytoplasm] | several | - | KLMA_60557 | -
diffusion: L-tyrosine [e]<=>[c] | L-tyrosine [cytoplasm] => L-tyrosine [extracellular] | several | - | KLMA_20151 | -
symport: H+, L-tyrosine [e]=>[c] | H+ [extracellular] + L-tyrosine [extracellular] => H+ [cytoplasm] + L-tyrosine [cytoplasm] | several | - | KLMA_10102 | -
diffusion: L-tyrosine [e]<=>[c] | L-tyrosine [cytoplasm] => L-tyrosine [extracellular] | several | - | KLMA_40084 | -
symport: H+, L-tyrosine [e]=>[c] | H+ [extracellular] + L-tyrosine [extracellular] => H+ [cytoplasm] + L-tyrosine [cytoplasm] | several | - | KLMA_70424 | -
diffusion: L-tyrosine [e]<=>[c] | L-tyrosine [cytoplasm] => L-tyrosine [extracellular] | several | - | KLMA_50139 | -
symport: H+, L-tyrosine [e]=>[c] | H+ [extracellular] + L-tyrosine [extracellular] => H+ [cytoplasm] + L-tyrosine [cytoplasm] | several | - | KLMA_80233 | -
diffusion: L-tyrosine [e]<=>[c] | L-tyrosine [cytoplasm] => L-tyrosine [extracellular] | several | - | KLMA_10519 | -
symport: H+, L-tyrosine [e]=>[c] | H+ [extracellular] + L-tyrosine [extracellular] => H+ [cytoplasm] + L-tyrosine [cytoplasm] | several | - | KLMA_70152 | -
diffusion: L-tyrosine [e]<=>[c] | L-tyrosine [cytoplasm] => L-tyrosine [extracellular] | several | - | KLMA_10008 | -
symport: H+, L-tyrosine [e]=>[c] | H+ [extracellular] + L-tyrosine [extracellular] => H+ [cytoplasm] + L-tyrosine [cytoplasm] | several | - | KLMA_80122 | -
diffusion: L-tyrosine [e]<=>[c] | L-tyrosine [cytoplasm] => L-tyrosine [extracellular] | several | - | KLMA_10010 | -
symport: H+, L-tyrosine [e]=>[c] | H+ [extracellular] + L-tyrosine [extracellular] => H+ [cytoplasm] + L-tyrosine [cytoplasm] | several | - | KLMA_40123 | -
diffusion: L-tyrosine [e]<=>[c] | L-tyrosine [cytoplasm] => L-tyrosine [extracellular] | several | - | KLMA_40087 | -
antiport: H+ vs L-tyrosine [e]<=>[c] | H+ [cytoplasm] + L-tyrosine [extracellular] => H+ [extracellular] + L-tyrosine [cytoplasm] | several | - | KLMA_30001 | -
diffusion: L-tyrosine [e]<=>[c] | L-tyrosine [cytoplasm] => L-tyrosine [extracellular] | several | - | KLMA_40627 | -
antiport: H+ vs L-tyrosine [e]<=>[c] | H+ [cytoplasm] + L-tyrosine [extracellular] => H+ [extracellular] + L-tyrosine [cytoplasm] | several | - | KLMA_50001 | -
diffusion: L-tyrosine [e]<=>[c] | L-tyrosine [cytoplasm] => L-tyrosine [extracellular] | several | - | KLMA_30001 | -
antiport: H+ vs L-tyrosine [e]<=>[c] | H+ [cytoplasm] + L-tyrosine [extracellular] => H+ [extracellular] + L-tyrosine [cytoplasm] | several | - | KLMA_60558 | -
diffusion: L-tyrosine [e]<=>[c] | L-tyrosine [cytoplasm] => L-tyrosine [extracellular] | several | - | KLMA_50001 | -
antiport: H+ vs L-tyrosine [e]<=>[c] | H+ [cytoplasm] + L-tyrosine [extracellular] => H+ [extracellular] + L-tyrosine [cytoplasm] | several | - | KLMA_70001 | -
diffusion: L-tyrosine [e]<=>[c] | L-tyrosine [cytoplasm] => L-tyrosine [extracellular] | several | - | KLMA_60558 | -
antiport: H+ vs L-tyrosine [e]<=>[c] | H+ [cytoplasm] + L-tyrosine [extracellular] => H+ [extracellular] + L-tyrosine [cytoplasm] | several | - | KLMA_20366 | -
diffusion: L-tyrosine [e]<=>[c] | L-tyrosine [cytoplasm] => L-tyrosine [extracellular] | several | - | KLMA_70001 | -
antiport: H+ vs L-tyrosine [e]<=>[c] | H+ [cytoplasm] + L-tyrosine [extracellular] => H+ [extracellular] + L-tyrosine [cytoplasm] | several | - | KLMA_30073 | -
antiport: H+ vs L-tyrosine [e]<=>[c] | H+ [cytoplasm] + L-tyrosine [extracellular] => H+ [extracellular] + L-tyrosine [cytoplasm] | several | - | KLMA_80416 | -
antiport: H+ vs L-tyrosine [e]<=>[c] | H+ [cytoplasm] + L-tyrosine [extracellular] => H+ [extracellular] + L-tyrosine [cytoplasm] | several | - | KLMA_50233 | -
antiport: H+ vs L-tyrosine [e]<=>[c] | H+ [cytoplasm] + L-tyrosine [extracellular] => H+ [extracellular] + L-tyrosine [cytoplasm] | several | - | KLMA_50232 | -
antiport: H+ vs L-tyrosine [e]<=>[c] | H+ [cytoplasm] + L-tyrosine [extracellular] => H+ [extracellular] + L-tyrosine [cytoplasm] | several | - | KLMA_10532 | -
antiport: H+ vs L-tyrosine [e]<=>[c] | H+ [cytoplasm] + L-tyrosine [extracellular] => H+ [extracellular] + L-tyrosine [cytoplasm] | several | - | KLMA_80174 | -
antiport: H+ vs L-tyrosine [e]<=>[c] | H+ [cytoplasm] + L-tyrosine [extracellular] => H+ [extracellular] + L-tyrosine [cytoplasm] | several | - | KLMA_40096 | -
antiport: H+ vs L-tyrosine [e]<=>[c] | H+ [cytoplasm] + L-tyrosine [extracellular] => H+ [extracellular] + L-tyrosine [cytoplasm] | several | - | KLMA_20544 | -
antiport: H+ vs L-tyrosine [e]<=>[c] | H+ [cytoplasm] + L-tyrosine [extracellular] => H+ [extracellular] + L-tyrosine [cytoplasm] | several | - | KLMA_20151 | -
antiport: H+ vs L-tyrosine [e]<=>[c] | H+ [cytoplasm] + L-tyrosine [extracellular] => H+ [extracellular] + L-tyrosine [cytoplasm] | several | - | KLMA_40084 | -
antiport: H+ vs L-tyrosine [e]<=>[c] | H+ [cytoplasm] + L-tyrosine [extracellular] => H+ [extracellular] + L-tyrosine [cytoplasm] | several | - | KLMA_50139 | -
antiport: H+ vs L-tyrosine [e]<=>[c] | H+ [cytoplasm] + L-tyrosine [extracellular] => H+ [extracellular] + L-tyrosine [cytoplasm] | several | - | KLMA_40123 | -
antiport: H+ vs L-tyrosine [e]<=>[c] | H+ [cytoplasm] + L-tyrosine [extracellular] => H+ [extracellular] + L-tyrosine [cytoplasm] | several | - | KLMA_60074 | -
antiport: H+ vs L-tyrosine [e]<=>[c] | H+ [cytoplasm] + L-tyrosine [extracellular] => H+ [extracellular] + L-tyrosine [cytoplasm] | several | - | KLMA_10789 | -
antiport: H+ vs L-tyrosine [e]<=>[c] | H+ [cytoplasm] + L-tyrosine [extracellular] => H+ [extracellular] + L-tyrosine [cytoplasm] | several | - | KLMA_10394 | -
antiport: H+ vs L-tyrosine [e]<=>[c] | H+ [cytoplasm] + L-tyrosine [extracellular] => H+ [extracellular] + L-tyrosine [cytoplasm] | several | - | KLMA_10071 | -
antiport: H+ vs L-tyrosine [e]<=>[c] | H+ [cytoplasm] + L-tyrosine [extracellular] => H+ [extracellular] + L-tyrosine [cytoplasm] | several | - | KLMA_80054 | -
antiport: H+ vs L-tyrosine [e]<=>[c] | H+ [cytoplasm] + L-tyrosine [extracellular] => H+ [extracellular] + L-tyrosine [cytoplasm] | several | - | KLMA_80071 | -
antiport: H+ vs L-tyrosine [e]<=>[c] | H+ [cytoplasm] + L-tyrosine [extracellular] => H+ [extracellular] + L-tyrosine [cytoplasm] | several | - | KLMA_10009 | -
diffusion: L-tyrosine [e]<=>[c] | L-tyrosine [extracellular] => L-tyrosine [cytoplasm] | several | - | KLMA_30276 | -
diffusion: L-tyrosine [e]<=>[c] | L-tyrosine [extracellular] => L-tyrosine [cytoplasm] | several | - | KLMA_20151 | -
diffusion: L-tyrosine [e]<=>[c] | L-tyrosine [extracellular] => L-tyrosine [cytoplasm] | several | - | KLMA_40084 | -
diffusion: L-tyrosine [e]<=>[c] | L-tyrosine [extracellular] => L-tyrosine [cytoplasm] | several | - | KLMA_50139 | -
diffusion: L-tyrosine [e]<=>[c] | L-tyrosine [extracellular] => L-tyrosine [cytoplasm] | several | - | KLMA_10519 | -
diffusion: L-tyrosine [e]<=>[c] | L-tyrosine [extracellular] => L-tyrosine [cytoplasm] | several | - | KLMA_10008 | -
diffusion: L-tyrosine [e]<=>[c] | L-tyrosine [extracellular] => L-tyrosine [cytoplasm] | several | - | KLMA_10010 | -
diffusion: L-tyrosine [e]<=>[c] | L-tyrosine [extracellular] => L-tyrosine [cytoplasm] | several | - | KLMA_40087 | -
diffusion: L-tyrosine [e]<=>[c] | L-tyrosine [extracellular] => L-tyrosine [cytoplasm] | several | - | KLMA_40627 | -
diffusion: L-tyrosine [e]<=>[c] | L-tyrosine [extracellular] => L-tyrosine [cytoplasm] | several | - | KLMA_30001 | -
diffusion: L-tyrosine [e]<=>[c] | L-tyrosine [extracellular] => L-tyrosine [cytoplasm] | several | - | KLMA_50001 | -
diffusion: L-tyrosine [e]<=>[c] | L-tyrosine [extracellular] => L-tyrosine [cytoplasm] | several | - | KLMA_60558 | -
diffusion: L-tyrosine [e]<=>[c] | L-tyrosine [extracellular] => L-tyrosine [cytoplasm] | several | - | KLMA_70001 | -
active diffusion: L-valine [c]=>[e] | ATP [cytoplasm] + H2O [cytoplasm] + L-valine [cytoplasm] => H+ [cytoplasm] + ADP [cytoplasm] + phosphate [cytoplasm] + L-valine [extracellular] | several | - | KLMA_20471 | -
active diffusion: L-valine [e]=>[c] | ATP [cytoplasm] + H2O [cytoplasm] + L-valine [extracellular] => H+ [cytoplasm] + ADP [cytoplasm] + phosphate [cytoplasm] + L-valine [cytoplasm] | several | - | KLMA_10655 | -
active diffusion: L-valine [c]=>[e] | ATP [cytoplasm] + H2O [cytoplasm] + L-valine [cytoplasm] => H+ [cytoplasm] + ADP [cytoplasm] + phosphate [cytoplasm] + L-valine [extracellular] | several | - | KLMA_10655 | -
active diffusion: L-valine [e]=>[c] | ATP [cytoplasm] + H2O [cytoplasm] + L-valine [extracellular] => H+ [cytoplasm] + ADP [cytoplasm] + phosphate [cytoplasm] + L-valine [cytoplasm] | several | - | KLMA_40244 | -
active diffusion: L-valine [c]=>[e] | ATP [cytoplasm] + H2O [cytoplasm] + L-valine [cytoplasm] => H+ [cytoplasm] + ADP [cytoplasm] + phosphate [cytoplasm] + L-valine [extracellular] | several | - | KLMA_40244 | -
active diffusion: L-valine [e]=>[c] | ATP [cytoplasm] + H2O [cytoplasm] + L-valine [extracellular] => H+ [cytoplasm] + ADP [cytoplasm] + phosphate [cytoplasm] + L-valine [cytoplasm] | several | - | KLMA_40245 | -
active diffusion: L-valine [c]=>[e] | ATP [cytoplasm] + H2O [cytoplasm] + L-valine [cytoplasm] => H+ [cytoplasm] + ADP [cytoplasm] + phosphate [cytoplasm] + L-valine [extracellular] | several | - | KLMA_40245 | -
active diffusion: L-valine [e]=>[c] | ATP [cytoplasm] + H2O [cytoplasm] + L-valine [extracellular] => H+ [cytoplasm] + ADP [cytoplasm] + phosphate [cytoplasm] + L-valine [cytoplasm] | several | - | KLMA_10653 | -
active diffusion: L-valine [c]=>[e] | ATP [cytoplasm] + H2O [cytoplasm] + L-valine [cytoplasm] => H+ [cytoplasm] + ADP [cytoplasm] + phosphate [cytoplasm] + L-valine [extracellular] | several | - | KLMA_10653 | -
symport: H+, L-valine [e]=>[c] | H+ [extracellular] + L-valine [extracellular] => H+ [cytoplasm] + L-valine [cytoplasm] | several | - | KLMA_50040 | -
antiport: H+ vs L-valine [e]<=>[c] | L-valine [cytoplasm] + H+ [extracellular] => H+ [cytoplasm] + L-valine [extracellular] | several | - | KLMA_30001 | -
symport: H+, L-valine [e]=>[c] | H+ [extracellular] + L-valine [extracellular] => H+ [cytoplasm] + L-valine [cytoplasm] | several | - | KLMA_20833 | -
antiport: H+ vs L-valine [e]<=>[c] | L-valine [cytoplasm] + H+ [extracellular] => H+ [cytoplasm] + L-valine [extracellular] | several | - | KLMA_50001 | -
symport: H+, L-valine [e]=>[c] | H+ [extracellular] + L-valine [extracellular] => H+ [cytoplasm] + L-valine [cytoplasm] | several | - | KLMA_50637 | -
antiport: H+ vs L-valine [e]<=>[c] | L-valine [cytoplasm] + H+ [extracellular] => H+ [cytoplasm] + L-valine [extracellular] | several | - | KLMA_60558 | -
symport: H+, L-valine [e]=>[c] | H+ [extracellular] + L-valine [extracellular] => H+ [cytoplasm] + L-valine [cytoplasm] | several | - | KLMA_10106 | -
antiport: H+ vs L-valine [e]<=>[c] | L-valine [cytoplasm] + H+ [extracellular] => H+ [cytoplasm] + L-valine [extracellular] | several | - | KLMA_70001 | -
symport: H+, L-valine [e]=>[c] | H+ [extracellular] + L-valine [extracellular] => H+ [cytoplasm] + L-valine [cytoplasm] | several | - | KLMA_60074 | -
antiport: H+ vs L-valine [e]<=>[c] | L-valine [cytoplasm] + H+ [extracellular] => H+ [cytoplasm] + L-valine [extracellular] | several | - | KLMA_20366 | -
symport: H+, L-valine [e]=>[c] | H+ [extracellular] + L-valine [extracellular] => H+ [cytoplasm] + L-valine [cytoplasm] | several | - | KLMA_10394 | -
antiport: H+ vs L-valine [e]<=>[c] | L-valine [cytoplasm] + H+ [extracellular] => H+ [cytoplasm] + L-valine [extracellular] | several | - | KLMA_30073 | -
symport: H+, L-valine [e]=>[c] | H+ [extracellular] + L-valine [extracellular] => H+ [cytoplasm] + L-valine [cytoplasm] | several | - | KLMA_10071 | -
antiport: H+ vs L-valine [e]<=>[c] | L-valine [cytoplasm] + H+ [extracellular] => H+ [cytoplasm] + L-valine [extracellular] | several | - | KLMA_50233 | -
symport: H+, L-valine [e]=>[c] | H+ [extracellular] + L-valine [extracellular] => H+ [cytoplasm] + L-valine [cytoplasm] | several | - | KLMA_80054 | -
antiport: H+ vs L-valine [e]<=>[c] | L-valine [cytoplasm] + H+ [extracellular] => H+ [cytoplasm] + L-valine [extracellular] | several | - | KLMA_50232 | -
symport: H+, L-valine [e]=>[c] | H+ [extracellular] + L-valine [extracellular] => H+ [cytoplasm] + L-valine [cytoplasm] | several | - | KLMA_30509 | -
antiport: H+ vs L-valine [e]<=>[c] | L-valine [cytoplasm] + H+ [extracellular] => H+ [cytoplasm] + L-valine [extracellular] | several | - | KLMA_10532 | -
symport: H+, L-valine [e]=>[c] | H+ [extracellular] + L-valine [extracellular] => H+ [cytoplasm] + L-valine [cytoplasm] | several | - | KLMA_10107 | -
antiport: H+ vs L-valine [e]<=>[c] | L-valine [cytoplasm] + H+ [extracellular] => H+ [cytoplasm] + L-valine [extracellular] | several | - | KLMA_40096 | -
symport: H+, L-valine [e]=>[c] | H+ [extracellular] + L-valine [extracellular] => H+ [cytoplasm] + L-valine [cytoplasm] | several | - | KLMA_30073 | -
antiport: H+ vs L-valine [e]<=>[c] | L-valine [cytoplasm] + H+ [extracellular] => H+ [cytoplasm] + L-valine [extracellular] | several | - | KLMA_80174 | -
symport: H+, L-valine [e]=>[c] | H+ [extracellular] + L-valine [extracellular] => H+ [cytoplasm] + L-valine [cytoplasm] | several | - | KLMA_70214 | -
antiport: H+ vs L-valine [e]<=>[c] | L-valine [cytoplasm] + H+ [extracellular] => H+ [cytoplasm] + L-valine [extracellular] | several | - | KLMA_20544 | -
symport: H+, L-valine [e]=>[c] | H+ [extracellular] + L-valine [extracellular] => H+ [cytoplasm] + L-valine [cytoplasm] | several | - | KLMA_80416 | -
antiport: H+ vs L-valine [e]<=>[c] | L-valine [cytoplasm] + H+ [extracellular] => H+ [cytoplasm] + L-valine [extracellular] | several | - | KLMA_20151 | -
symport: H+, L-valine [e]=>[c] | H+ [extracellular] + L-valine [extracellular] => H+ [cytoplasm] + L-valine [cytoplasm] | several | - | KLMA_30017 | -
antiport: H+ vs L-valine [e]<=>[c] | L-valine [cytoplasm] + H+ [extracellular] => H+ [cytoplasm] + L-valine [extracellular] | several | - | KLMA_40084 | -
symport: H+, L-valine [e]=>[c] | H+ [extracellular] + L-valine [extracellular] => H+ [cytoplasm] + L-valine [cytoplasm] | several | - | KLMA_60221 | -
antiport: H+ vs L-valine [e]<=>[c] | L-valine [cytoplasm] + H+ [extracellular] => H+ [cytoplasm] + L-valine [extracellular] | several | - | KLMA_50139 | -
symport: H+, L-valine [e]=>[c] | H+ [extracellular] + L-valine [extracellular] => H+ [cytoplasm] + L-valine [cytoplasm] | several | - | KLMA_50232 | -
antiport: H+ vs L-valine [e]<=>[c] | L-valine [cytoplasm] + H+ [extracellular] => H+ [cytoplasm] + L-valine [extracellular] | several | - | KLMA_40123 | -
symport: H+, L-valine [e]=>[c] | H+ [extracellular] + L-valine [extracellular] => H+ [cytoplasm] + L-valine [cytoplasm] | several | - | KLMA_30352 | -
antiport: H+ vs L-valine [e]<=>[c] | L-valine [cytoplasm] + H+ [extracellular] => H+ [cytoplasm] + L-valine [extracellular] | several | - | KLMA_60074 | -
symport: H+, L-valine [e]=>[c] | H+ [extracellular] + L-valine [extracellular] => H+ [cytoplasm] + L-valine [cytoplasm] | several | - | KLMA_50507 | -
antiport: H+ vs L-valine [e]<=>[c] | L-valine [cytoplasm] + H+ [extracellular] => H+ [cytoplasm] + L-valine [extracellular] | several | - | KLMA_10789 | -
symport: H+, L-valine [e]=>[c] | H+ [extracellular] + L-valine [extracellular] => H+ [cytoplasm] + L-valine [cytoplasm] | several | - | KLMA_10532 | -
antiport: H+ vs L-valine [e]<=>[c] | L-valine [cytoplasm] + H+ [extracellular] => H+ [cytoplasm] + L-valine [extracellular] | several | - | KLMA_10394 | -
symport: H+, L-valine [e]=>[c] | H+ [extracellular] + L-valine [extracellular] => H+ [cytoplasm] + L-valine [cytoplasm] | several | - | KLMA_10386 | -
antiport: H+ vs L-valine [e]<=>[c] | L-valine [cytoplasm] + H+ [extracellular] => H+ [cytoplasm] + L-valine [extracellular] | several | - | KLMA_10071 | -
symport: H+, L-valine [e]=>[c] | H+ [extracellular] + L-valine [extracellular] => H+ [cytoplasm] + L-valine [cytoplasm] | several | - | KLMA_70384 | -
antiport: H+ vs L-valine [e]<=>[c] | L-valine [cytoplasm] + H+ [extracellular] => H+ [cytoplasm] + L-valine [extracellular] | several | - | KLMA_80054 | -
symport: H+, L-valine [e]=>[c] | H+ [extracellular] + L-valine [extracellular] => H+ [cytoplasm] + L-valine [cytoplasm] | several | - | KLMA_80006 | -
antiport: H+ vs L-valine [e]<=>[c] | L-valine [cytoplasm] + H+ [extracellular] => H+ [cytoplasm] + L-valine [extracellular] | several | - | KLMA_80071 | -
symport: H+, L-valine [e]=>[c] | H+ [extracellular] + L-valine [extracellular] => H+ [cytoplasm] + L-valine [cytoplasm] | several | - | KLMA_10102 | -
antiport: H+ vs L-valine [e]<=>[c] | L-valine [cytoplasm] + H+ [extracellular] => H+ [cytoplasm] + L-valine [extracellular] | several | - | KLMA_10009 | -
symport: H+, L-valine [e]=>[c] | H+ [extracellular] + L-valine [extracellular] => H+ [cytoplasm] + L-valine [cytoplasm] | several | - | KLMA_80007 | -
diffusion: L-valine [e]<=>[c] | L-valine [cytoplasm] => L-valine [extracellular] | several | - | KLMA_10311 | -
symport: H+, L-valine [e]=>[c] | H+ [extracellular] + L-valine [extracellular] => H+ [cytoplasm] + L-valine [cytoplasm] | several | - | KLMA_60557 | -
symport: H+, L-valine [e]=>[c] | H+ [extracellular] + L-valine [extracellular] => H+ [cytoplasm] + L-valine [cytoplasm] | several | - | KLMA_70424 | -
symport: H+, L-valine [e]=>[c] | H+ [extracellular] + L-valine [extracellular] => H+ [cytoplasm] + L-valine [cytoplasm] | several | - | KLMA_80233 | -
symport: H+, L-valine [e]=>[c] | H+ [extracellular] + L-valine [extracellular] => H+ [cytoplasm] + L-valine [cytoplasm] | several | - | KLMA_70152 | -
symport: H+, L-valine [e]=>[c] | H+ [extracellular] + L-valine [extracellular] => H+ [cytoplasm] + L-valine [cytoplasm] | several | - | KLMA_80122 | -
symport: H+, L-valine [e]=>[c] | H+ [extracellular] + L-valine [extracellular] => H+ [cytoplasm] + L-valine [cytoplasm] | several | - | KLMA_40123 | -
symport: H+, L-valine [e]=>[c] | H+ [extracellular] + L-valine [extracellular] => H+ [cytoplasm] + L-valine [cytoplasm] | several | - | KLMA_10005 | -
antiport: H+ vs L-valine [e]<=>[c] | H+ [cytoplasm] + L-valine [extracellular] => L-valine [cytoplasm] + H+ [extracellular] | several | - | KLMA_30001 | -
antiport: H+ vs L-valine [e]<=>[c] | H+ [cytoplasm] + L-valine [extracellular] => L-valine [cytoplasm] + H+ [extracellular] | several | - | KLMA_50001 | -
antiport: H+ vs L-valine [e]<=>[c] | H+ [cytoplasm] + L-valine [extracellular] => L-valine [cytoplasm] + H+ [extracellular] | several | - | KLMA_60558 | -
antiport: H+ vs L-valine [e]<=>[c] | H+ [cytoplasm] + L-valine [extracellular] => L-valine [cytoplasm] + H+ [extracellular] | several | - | KLMA_70001 | -
antiport: H+ vs L-valine [e]<=>[c] | H+ [cytoplasm] + L-valine [extracellular] => L-valine [cytoplasm] + H+ [extracellular] | several | - | KLMA_20366 | -
antiport: H+ vs L-valine [e]<=>[c] | H+ [cytoplasm] + L-valine [extracellular] => L-valine [cytoplasm] + H+ [extracellular] | several | - | KLMA_30073 | -
antiport: H+ vs L-valine [e]<=>[c] | H+ [cytoplasm] + L-valine [extracellular] => L-valine [cytoplasm] + H+ [extracellular] | several | - | KLMA_50233 | -
antiport: H+ vs L-valine [e]<=>[c] | H+ [cytoplasm] + L-valine [extracellular] => L-valine [cytoplasm] + H+ [extracellular] | several | - | KLMA_50232 | -
antiport: H+ vs L-valine [e]<=>[c] | H+ [cytoplasm] + L-valine [extracellular] => L-valine [cytoplasm] + H+ [extracellular] | several | - | KLMA_10532 | -
antiport: H+ vs L-valine [e]<=>[c] | H+ [cytoplasm] + L-valine [extracellular] => L-valine [cytoplasm] + H+ [extracellular] | several | - | KLMA_40096 | -
antiport: H+ vs L-valine [e]<=>[c] | H+ [cytoplasm] + L-valine [extracellular] => L-valine [cytoplasm] + H+ [extracellular] | several | - | KLMA_80174 | -
antiport: H+ vs L-valine [e]<=>[c] | H+ [cytoplasm] + L-valine [extracellular] => L-valine [cytoplasm] + H+ [extracellular] | several | - | KLMA_20544 | -
antiport: H+ vs L-valine [e]<=>[c] | H+ [cytoplasm] + L-valine [extracellular] => L-valine [cytoplasm] + H+ [extracellular] | several | - | KLMA_20151 | -
antiport: H+ vs L-valine [e]<=>[c] | H+ [cytoplasm] + L-valine [extracellular] => L-valine [cytoplasm] + H+ [extracellular] | several | - | KLMA_40084 | -
antiport: H+ vs L-valine [e]<=>[c] | H+ [cytoplasm] + L-valine [extracellular] => L-valine [cytoplasm] + H+ [extracellular] | several | - | KLMA_50139 | -
antiport: H+ vs L-valine [e]<=>[c] | H+ [cytoplasm] + L-valine [extracellular] => L-valine [cytoplasm] + H+ [extracellular] | several | - | KLMA_40123 | -
antiport: H+ vs L-valine [e]<=>[c] | H+ [cytoplasm] + L-valine [extracellular] => L-valine [cytoplasm] + H+ [extracellular] | several | - | KLMA_60074 | -
antiport: H+ vs L-valine [e]<=>[c] | H+ [cytoplasm] + L-valine [extracellular] => L-valine [cytoplasm] + H+ [extracellular] | several | - | KLMA_10789 | -
antiport: H+ vs L-valine [e]<=>[c] | H+ [cytoplasm] + L-valine [extracellular] => L-valine [cytoplasm] + H+ [extracellular] | several | - | KLMA_10394 | -
antiport: H+ vs L-valine [e]<=>[c] | H+ [cytoplasm] + L-valine [extracellular] => L-valine [cytoplasm] + H+ [extracellular] | several | - | KLMA_10071 | -
antiport: H+ vs L-valine [e]<=>[c] | H+ [cytoplasm] + L-valine [extracellular] => L-valine [cytoplasm] + H+ [extracellular] | several | - | KLMA_80054 | -
antiport: H+ vs L-valine [e]<=>[c] | H+ [cytoplasm] + L-valine [extracellular] => L-valine [cytoplasm] + H+ [extracellular] | several | - | KLMA_80071 | -
antiport: H+ vs L-valine [e]<=>[c] | H+ [cytoplasm] + L-valine [extracellular] => L-valine [cytoplasm] + H+ [extracellular] | several | - | KLMA_10009 | -
diffusion: L-valine [e]<=>[c] | L-valine [extracellular] => L-valine [cytoplasm] | several | - | KLMA_10311 | -
active diffusion: laurate [c]=>[e] | ATP [cytoplasm] + H2O [cytoplasm] + laurate [cytoplasm] => H+ [cytoplasm] + ADP [cytoplasm] + phosphate [cytoplasm] + laurate [extracellular] | several | - | KLMA_20644 | -
antiport: H+ vs laurate [e]<=>[c] | H+ [cytoplasm] + laurate [extracellular] => laurate [cytoplasm] + H+ [extracellular] | several | - | KLMA_40084 | -
active diffusion: laurate [c]=>[e] | ATP [cytoplasm] + H2O [cytoplasm] + laurate [cytoplasm] => H+ [cytoplasm] + ADP [cytoplasm] + phosphate [cytoplasm] + laurate [extracellular] | several | - | KLMA_50118 | -
antiport: H+ vs laurate [e]<=>[c] | H+ [cytoplasm] + laurate [extracellular] => laurate [cytoplasm] + H+ [extracellular] | several | - | KLMA_50139 | -
active diffusion: laurate [c]=>[e] | ATP [cytoplasm] + H2O [cytoplasm] + laurate [cytoplasm] => H+ [cytoplasm] + ADP [cytoplasm] + phosphate [cytoplasm] + laurate [extracellular] | several | - | KLMA_70191 | -
diffusion: laurate [e]<=>[c] | laurate [extracellular] => laurate [cytoplasm] | several | - | KLMA_20691 | -
active diffusion: laurate [c]=>[e] | ATP [cytoplasm] + H2O [cytoplasm] + laurate [cytoplasm] => H+ [cytoplasm] + ADP [cytoplasm] + phosphate [cytoplasm] + laurate [extracellular] | several | - | KLMA_10710 | -
diffusion: laurate [e]<=>[c] | laurate [extracellular] => laurate [cytoplasm] | several | - | KLMA_60040 | -
active diffusion: laurate [c]=>[e] | ATP [cytoplasm] + H2O [cytoplasm] + laurate [cytoplasm] => H+ [cytoplasm] + ADP [cytoplasm] + phosphate [cytoplasm] + laurate [extracellular] | several | - | KLMA_50290 | -
diffusion: laurate [e]<=>[c] | laurate [extracellular] => laurate [cytoplasm] | several | - | KLMA_20423 | -
antiport: H+ vs laurate [e]<=>[c] | laurate [cytoplasm] + H+ [extracellular] => H+ [cytoplasm] + laurate [extracellular] | several | - | KLMA_40084 | -
diffusion: laurate [e]<=>[c] | laurate [extracellular] => laurate [cytoplasm] | several | - | KLMA_20459 | -
antiport: H+ vs laurate [e]<=>[c] | laurate [cytoplasm] + H+ [extracellular] => H+ [cytoplasm] + laurate [extracellular] | several | - | KLMA_50139 | -
diffusion: laurate [e]<=>[c] | laurate [extracellular] => laurate [cytoplasm] | several | - | KLMA_80367 | -
diffusion: laurate [e]<=>[c] | laurate [cytoplasm] => laurate [extracellular] | several | - | KLMA_20691 | -
diffusion: laurate [e]<=>[c] | laurate [extracellular] => laurate [cytoplasm] | several | - | KLMA_50592 | -
diffusion: laurate [e]<=>[c] | laurate [cytoplasm] => laurate [extracellular] | several | - | KLMA_60040 | -
diffusion: laurate [e]<=>[c] | laurate [extracellular] => laurate [cytoplasm] | several | - | KLMA_10712 | -
diffusion: laurate [e]<=>[c] | laurate [cytoplasm] => laurate [extracellular] | several | - | KLMA_20423 | -
diffusion: laurate [e]<=>[c] | laurate [extracellular] => laurate [cytoplasm] | several | - | KLMA_50274 | -
diffusion: laurate [e]<=>[c] | laurate [cytoplasm] => laurate [extracellular] | several | - | KLMA_20459 | -
diffusion: laurate [e]<=>[c] | laurate [cytoplasm] => laurate [extracellular] | several | - | KLMA_80367 | -
diffusion: laurate [e]<=>[c] | laurate [cytoplasm] => laurate [extracellular] | several | - | KLMA_50592 | -
diffusion: laurate [e]<=>[c] | laurate [cytoplasm] => laurate [extracellular] | several | - | KLMA_10712 | -
diffusion: laurate [e]<=>[c] | laurate [cytoplasm] => laurate [extracellular] | several | - | KLMA_50274 | -
active diffusion: myristate [c]=>[e] | ATP [cytoplasm] + H2O [cytoplasm] + myristate [cytoplasm] => H+ [cytoplasm] + ADP [cytoplasm] + phosphate [cytoplasm] + myristate [extracellular] | several | - | KLMA_20644 | -
diffusion: myristate [e]<=>[c] | myristate [extracellular] => myristate [cytoplasm] | several | - | KLMA_20691 | -
active diffusion: myristate [c]=>[e] | ATP [cytoplasm] + H2O [cytoplasm] + myristate [cytoplasm] => H+ [cytoplasm] + ADP [cytoplasm] + phosphate [cytoplasm] + myristate [extracellular] | several | - | KLMA_50118 | -
diffusion: myristate [e]<=>[c] | myristate [extracellular] => myristate [cytoplasm] | several | - | KLMA_20459 | -
active diffusion: myristate [c]=>[e] | ATP [cytoplasm] + H2O [cytoplasm] + myristate [cytoplasm] => H+ [cytoplasm] + ADP [cytoplasm] + phosphate [cytoplasm] + myristate [extracellular] | several | - | KLMA_70191 | -
diffusion: myristate [e]<=>[c] | myristate [extracellular] => myristate [cytoplasm] | several | - | KLMA_80367 | -
active diffusion: myristate [c]=>[e] | ATP [cytoplasm] + H2O [cytoplasm] + myristate [cytoplasm] => H+ [cytoplasm] + ADP [cytoplasm] + phosphate [cytoplasm] + myristate [extracellular] | several | - | KLMA_10710 | -
diffusion: myristate [e]<=>[c] | myristate [extracellular] => myristate [cytoplasm] | several | - | KLMA_50592 | -
active diffusion: myristate [c]=>[e] | ATP [cytoplasm] + H2O [cytoplasm] + myristate [cytoplasm] => H+ [cytoplasm] + ADP [cytoplasm] + phosphate [cytoplasm] + myristate [extracellular] | several | - | KLMA_50290 | -
diffusion: myristate [e]<=>[c] | myristate [extracellular] => myristate [cytoplasm] | several | - | KLMA_10712 | -
active diffusion: myristate [c]=>[m] | H2O [mitochondrion] + ATP [mitochondrion] + myristate [cytoplasm] => H+ [mitochondrion] + ADP [mitochondrion] + phosphate [mitochondrion] + myristate [mitochondrion] | several | - | KLMA_10257 | -
active diffusion: myristate [m]=>[c] | H2O [mitochondrion] + ATP [mitochondrion] + myristate [mitochondrion] => H+ [mitochondrion] + ADP [mitochondrion] + phosphate [mitochondrion] + myristate [cytoplasm] | several | - | KLMA_80322 | -
active diffusion: myristate [c]=>[m] | H2O [mitochondrion] + ATP [mitochondrion] + myristate [cytoplasm] => H+ [mitochondrion] + ADP [mitochondrion] + phosphate [mitochondrion] + myristate [mitochondrion] | several | - | KLMA_70251 | -
active diffusion: myristate [m]=>[c] | H2O [mitochondrion] + ATP [mitochondrion] + myristate [mitochondrion] => H+ [mitochondrion] + ADP [mitochondrion] + phosphate [mitochondrion] + myristate [cytoplasm] | several | - | KLMA_10811 | -
active diffusion: myristate [c]=>[m] | H2O [mitochondrion] + ATP [mitochondrion] + myristate [cytoplasm] => H+ [mitochondrion] + ADP [mitochondrion] + phosphate [mitochondrion] + myristate [mitochondrion] | several | - | KLMA_40573 | -
active diffusion: myristate [m]=>[c] | H2O [mitochondrion] + ATP [mitochondrion] + myristate [mitochondrion] => H+ [mitochondrion] + ADP [mitochondrion] + phosphate [mitochondrion] + myristate [cytoplasm] | several | - | KLMA_20093 | -
diffusion: myristate [c]=>[m] | myristate [cytoplasm] => myristate [mitochondrion] | several | - | KLMA_60104 | -
active diffusion: myristate [m]=>[c] | H2O [mitochondrion] + ATP [mitochondrion] + myristate [mitochondrion] => H+ [mitochondrion] + ADP [mitochondrion] + phosphate [mitochondrion] + myristate [cytoplasm] | several | - | KLMA_50087 | -
diffusion: myristate [e]<=>[c] | myristate [cytoplasm] => myristate [extracellular] | several | - | KLMA_20691 | -
diffusion: myristate [e]<=>[c] | myristate [extracellular] => myristate [cytoplasm] | several | - | KLMA_50274 | -
diffusion: myristate [e]<=>[c] | myristate [cytoplasm] => myristate [extracellular] | several | - | KLMA_20459 | -
diffusion: myristate [e]<=>[c] | myristate [cytoplasm] => myristate [extracellular] | several | - | KLMA_80367 | -
diffusion: myristate [e]<=>[c] | myristate [cytoplasm] => myristate [extracellular] | several | - | KLMA_50592 | -
diffusion: myristate [e]<=>[c] | myristate [cytoplasm] => myristate [extracellular] | several | - | KLMA_10712 | -
diffusion: myristate [e]<=>[c] | myristate [cytoplasm] => myristate [extracellular] | several | - | KLMA_50274 | -
diffusion: myristate [m]<=>[c] | myristate [cytoplasm] => myristate [mitochondrion] | several | - | KLMA_50482 | -
active diffusion: myristate [m]=>[c] | H2O [mitochondrion] + ATP [mitochondrion] + myristate [mitochondrion] => H+ [mitochondrion] + ADP [mitochondrion] + phosphate [mitochondrion] + myristate [cytoplasm] | several | - | KLMA_10353 | -
active diffusion: myristate [m]=>[c] | H2O [mitochondrion] + ATP [mitochondrion] + myristate [mitochondrion] => H+ [mitochondrion] + ADP [mitochondrion] + phosphate [mitochondrion] + myristate [cytoplasm] | several | - | KLMA_60294 | -
active diffusion: myristate [m]=>[c] | H2O [mitochondrion] + ATP [mitochondrion] + myristate [mitochondrion] => H+ [mitochondrion] + ADP [mitochondrion] + phosphate [mitochondrion] + myristate [cytoplasm] | several | - | KLMA_50195 | -
active diffusion: myristate [m]=>[c] | H2O [mitochondrion] + ATP [mitochondrion] + myristate [mitochondrion] => H+ [mitochondrion] + ADP [mitochondrion] + phosphate [mitochondrion] + myristate [cytoplasm] | several | - | KLMA_20731 | -
active diffusion: myristate [m]=>[c] | H2O [mitochondrion] + ATP [mitochondrion] + myristate [mitochondrion] => H+ [mitochondrion] + ADP [mitochondrion] + phosphate [mitochondrion] + myristate [cytoplasm] | several | - | KLMA_70202 | -
active diffusion: myristate [m]=>[c] | H2O [mitochondrion] + ATP [mitochondrion] + myristate [mitochondrion] => H+ [mitochondrion] + ADP [mitochondrion] + phosphate [mitochondrion] + myristate [cytoplasm] | several | - | KLMA_40309 | -
active diffusion: myristate [m]=>[c] | H2O [mitochondrion] + ATP [mitochondrion] + myristate [mitochondrion] => H+ [mitochondrion] + ADP [mitochondrion] + phosphate [mitochondrion] + myristate [cytoplasm] | several | - | KLMA_40459 | -
active diffusion: myristate [m]=>[c] | H2O [mitochondrion] + ATP [mitochondrion] + myristate [mitochondrion] => H+ [mitochondrion] + ADP [mitochondrion] + phosphate [mitochondrion] + myristate [cytoplasm] | several | - | KLMA_30456 | -
active diffusion: myristate [m]=>[c] | H2O [mitochondrion] + ATP [mitochondrion] + myristate [mitochondrion] => H+ [mitochondrion] + ADP [mitochondrion] + phosphate [mitochondrion] + myristate [cytoplasm] | several | - | KLMA_40511 | -
active diffusion: myristate [m]=>[c] | H2O [mitochondrion] + ATP [mitochondrion] + myristate [mitochondrion] => H+ [mitochondrion] + ADP [mitochondrion] + phosphate [mitochondrion] + myristate [cytoplasm] | several | - | KLMA_60198 | -
active diffusion: myristate [m]=>[c] | H2O [mitochondrion] + ATP [mitochondrion] + myristate [mitochondrion] => H+ [mitochondrion] + ADP [mitochondrion] + phosphate [mitochondrion] + myristate [cytoplasm] | several | - | KLMA_70295 | -
active diffusion: myristate [m]=>[c] | H2O [mitochondrion] + ATP [mitochondrion] + myristate [mitochondrion] => H+ [mitochondrion] + ADP [mitochondrion] + phosphate [mitochondrion] + myristate [cytoplasm] | several | - | KLMA_20626 | -
active diffusion: myristate [m]=>[c] | H2O [mitochondrion] + ATP [mitochondrion] + myristate [mitochondrion] => H+ [mitochondrion] + ADP [mitochondrion] + phosphate [mitochondrion] + myristate [cytoplasm] | several | - | KLMA_80337 | -
active diffusion: myristate [m]=>[c] | H2O [mitochondrion] + ATP [mitochondrion] + myristate [mitochondrion] => H+ [mitochondrion] + ADP [mitochondrion] + phosphate [mitochondrion] + myristate [cytoplasm] | several | - | KLMA_50550 | -
active diffusion: myristate [m]=>[c] | H2O [mitochondrion] + ATP [mitochondrion] + myristate [mitochondrion] => H+ [mitochondrion] + ADP [mitochondrion] + phosphate [mitochondrion] + myristate [cytoplasm] | several | - | KLMA_20424 | -
diffusion: myristate [m]<=>[c] | myristate [mitochondrion] => myristate [cytoplasm] | several | - | KLMA_50482 | -
diffusion: myristate [m]=>[c] | myristate [mitochondrion] => myristate [cytoplasm] | several | - | KLMA_20433 | -
active diffusion: nicotinate [c]=>[e] | ATP [cytoplasm] + H2O [cytoplasm] + nicotinate [cytoplasm] => H+ [cytoplasm] + ADP [cytoplasm] + phosphate [cytoplasm] + nicotinate [extracellular] | several | - | KLMA_20471 | -
active diffusion: nicotinate [e]=>[c] | ATP [cytoplasm] + H2O [cytoplasm] + nicotinate [extracellular] => H+ [cytoplasm] + ADP [cytoplasm] + phosphate [cytoplasm] + nicotinate [cytoplasm] | several | - | KLMA_10655 | -
active diffusion: nicotinate [c]=>[e] | ATP [cytoplasm] + H2O [cytoplasm] + nicotinate [cytoplasm] => H+ [cytoplasm] + ADP [cytoplasm] + phosphate [cytoplasm] + nicotinate [extracellular] | several | - | KLMA_10655 | -
active diffusion: nicotinate [e]=>[c] | ATP [cytoplasm] + H2O [cytoplasm] + nicotinate [extracellular] => H+ [cytoplasm] + ADP [cytoplasm] + phosphate [cytoplasm] + nicotinate [cytoplasm] | several | - | KLMA_40244 | -
active diffusion: nicotinate [c]=>[e] | ATP [cytoplasm] + H2O [cytoplasm] + nicotinate [cytoplasm] => H+ [cytoplasm] + ADP [cytoplasm] + phosphate [cytoplasm] + nicotinate [extracellular] | several | - | KLMA_40244 | -
active diffusion: nicotinate [e]=>[c] | ATP [cytoplasm] + H2O [cytoplasm] + nicotinate [extracellular] => H+ [cytoplasm] + ADP [cytoplasm] + phosphate [cytoplasm] + nicotinate [cytoplasm] | several | - | KLMA_40245 | -
active diffusion: nicotinate [c]=>[e] | ATP [cytoplasm] + H2O [cytoplasm] + nicotinate [cytoplasm] => H+ [cytoplasm] + ADP [cytoplasm] + phosphate [cytoplasm] + nicotinate [extracellular] | several | - | KLMA_40245 | -
active diffusion: nicotinate [e]=>[c] | ATP [cytoplasm] + H2O [cytoplasm] + nicotinate [extracellular] => H+ [cytoplasm] + ADP [cytoplasm] + phosphate [cytoplasm] + nicotinate [cytoplasm] | several | - | KLMA_10653 | -
active diffusion: nicotinate [c]=>[e] | ATP [cytoplasm] + H2O [cytoplasm] + nicotinate [cytoplasm] => H+ [cytoplasm] + ADP [cytoplasm] + phosphate [cytoplasm] + nicotinate [extracellular] | several | - | KLMA_10653 | -
antiport: H+ vs nicotinate [e]<=>[c] | H+ [extracellular] + nicotinate [extracellular] => H+ [cytoplasm] + nicotinate [cytoplasm] | several | - | KLMA_20284 | -
antiport: H+ vs nicotinate [e]<=>[c] | H+ [cytoplasm] + nicotinate [cytoplasm] => H+ [extracellular] + nicotinate [extracellular] | several | - | KLMA_20284 | -
antiport: H+ vs nicotinate [e]<=>[c] | H+ [extracellular] + nicotinate [extracellular] => H+ [cytoplasm] + nicotinate [cytoplasm] | several | - | KLMA_30001 | -
antiport: H+ vs nicotinate [e]<=>[c] | H+ [cytoplasm] + nicotinate [cytoplasm] => H+ [extracellular] + nicotinate [extracellular] | several | - | KLMA_30001 | -
antiport: H+ vs nicotinate [e]<=>[c] | H+ [extracellular] + nicotinate [extracellular] => H+ [cytoplasm] + nicotinate [cytoplasm] | several | - | KLMA_30601 | -
antiport: H+ vs nicotinate [e]<=>[c] | H+ [cytoplasm] + nicotinate [cytoplasm] => H+ [extracellular] + nicotinate [extracellular] | several | - | KLMA_30601 | -
antiport: H+ vs nicotinate [e]<=>[c] | H+ [extracellular] + nicotinate [extracellular] => H+ [cytoplasm] + nicotinate [cytoplasm] | several | - | KLMA_30672 | -
antiport: H+ vs nicotinate [e]<=>[c] | H+ [cytoplasm] + nicotinate [cytoplasm] => H+ [extracellular] + nicotinate [extracellular] | several | - | KLMA_30672 | -
antiport: H+ vs nicotinate [e]<=>[c] | H+ [extracellular] + nicotinate [extracellular] => H+ [cytoplasm] + nicotinate [cytoplasm] | several | - | KLMA_40006 | -
antiport: H+ vs nicotinate [e]<=>[c] | H+ [cytoplasm] + nicotinate [cytoplasm] => H+ [extracellular] + nicotinate [extracellular] | several | - | KLMA_40006 | -

Subsystem: Transport